A KEGG organism pathway
Organism: Pseudomonas syringae CC1557 (Prokaryotes > Bacteria > other Gammaproteobacteria > Pseudomonas)
Projected from a reference pathway through KEGG orthologs, so not all of it need apply to this organism.

Reactions:
* D-Glucose 1-phosphate => dTDP-glucose. dTTP + D-Glucose 1-phosphate <=> Diphosphate + dTDP-glucose (R02328, EC 2.7.7.24). Catalysed by glucose-1-phosphate thymidylyltransferase: N018_20965.
* dTDP-glucose => dTDP-4-oxo-6-deoxy-D-glucose. dTDP-glucose <=> dTDP-4-oxo-6-deoxy-D-glucose + H2O (R06513, EC 4.2.1.46). Catalysed by dTDP-glucose 4,6-dehydratase: N018_24925, N018_20955.

This pathway is Acarbose and validamycin biosynthesis - Pseudomonas syringae CC1557.
KEGG pathway psyr00525
Class: Metabolism > Biosynthesis of other secondary metabolites
